Base excision repair - Rhodococcus sp. M8-50
KEGG pathway rhos03410
Organism: Rhodococcus sp. M8-50 (Prokaryotes > Bacteria > Actinomycetota > Rhodococcus)
The steps and any description are KEGG's general ones. This genome's genes are matched to them by orthology.
Only part of this genome's gene assignments is listed here.
Class: Genetic Information Processing > Replication and repair

Genes:
ligA (QWW67_06190): DNA ligase (NAD+) [K01972; EC 6.5.1.2]
polA (QWW67_04365): DNA polymerase I [K02335; EC 2.7.7.7]
QWW67_20930: A/G-specific adenine glycosylase [K03575; EC 3.2.2.31]
nth (QWW67_20560): endonuclease III [K10773; EC 3.2.2.-, 4.2.99.18]
